Y_pseudotuberculosis (behzadk/ParaGEM): Nitrogen metabolism
Organism: an organism or community that the file does not name
9 reactions and 6 genes.
The model file names no subsystems; reactions are grouped by the subsystem or pathway that their identifiers have in BiGG, VMH, KEGG or MetaCyc, so a group may be only a fragment of its pathway.

1. 4-(2-Aminoethyl)-1,2-benzenediol:oxygen oxidoreductase(deaminating)(flavin-containing) (42A12BOOXpp), EC 1.4.99.4
   Dopamine + H2O + O2 -> 3,4-Dihydroxyphenylacetaldehyde + Hydrogen peroxide + Ammonium  (periplasm)

2. Allantoinase (ALLTN), EC 3.5.2.5
   Allantoin + H2O -> Allantoate + H+  (cytosol)
   Genes: AJJ59736_1

3. Nitrate reductase (Ubiquinol-8) (NO3R1bpp)
   Ubiquinol-8 [cytosol] + Nitrate [periplasm] -> Ubiquinone-8 [cytosol] + H2O [periplasm] + Nitrite [periplasm]
   Genes: AJJ59069_1 and AJJ59315_1 and AJJ59655_1

4. Nitrate reductase (Menaquinol-8) (periplasm) (NO3R2bpp), EC 1.7.99.4
   Menaquinol 8 [cytosol] + Nitrate [periplasm] -> Menaquinone 8 [cytosol] + H2O [periplasm] + Nitrite [periplasm]
   Genes: AJJ59069_1 and AJJ59315_1 and AJJ59655_1

5. Nitric oxide dioxygenase (NODOx), EC 1.14.12.17
   NADH + 2 Nitric oxide + 2 O2 -> H+ + NAD+ + 2 Nitrate  (cytosol)
   Genes: AJJ59130_1

6. Nitric oxide dioxygenase (NODOy), EC 1.14.12.17
   NADPH + 2 Nitric oxide + 2 O2 -> H+ + NADP+ + 2 Nitrate  (cytosol)
   Genes: AJJ59130_1

7. Phenethylamine oxidase (PEAMNOpp), EC 1.4.3.6
   H2O + O2 + Phenethylamine -> Hydrogen peroxide + Ammonium + Phenylacetaldehyde  (periplasm)

8. Tyramine:oxygen oxidoreductase(deaminating)(flavin-containing) (periplasm) (TYROXDApp), EC 1.4.99.4
   H2O + O2 + Tyramine -> 4-Hydroxyphenylacetaldehyde + Hydrogen peroxide + Ammonium  (periplasm)

9. Ureidoglycolate hydrolase (UGLYCH), EC 3.5.3.19
   2 H+ + H2O + (-)-Ureidoglycolate -> CO2 + Glyoxylate + 2 Ammonium  (cytosol)
   Genes: AJJ57635_1

Genes: AJJ59736_1, AJJ59069_1, AJJ59315_1, AJJ59655_1, AJJ59130_1, AJJ57635_1